One subsystem of 2702.164 (emmamglass/bacterialvaginosis_interactions), a genome-scale metabolic model of Gardnerella vaginalis: 3 reactions and 2 genes.
The model file names no subsystems; reactions are grouped by the subsystem or pathway that their identifiers have in BiGG, VMH, KEGG or MetaCyc, so a group may be only a fragment of its pathway.
Identifiers like gvh:HMPREF9231_0976 are KEGG genes, often of other species, which seem to stand in for this genome's matching genes.

1. Acetate Kinase (Ec:2.7.2.1), EC 2.7.2.15
   ATP + Acetate <=> Acetylphosphate + ADP  (cytosol)
   Genes: gvh:HMPREF9231_0976

2. Acetyl-Coa:Phosphate Acetyltransferase, EC 2.3.1.8
   Phosphate + Acetyl-CoA <=> CoA + Acetylphosphate  (cytosol)
   Genes: gvh:HMPREF9231_0975

3. Cysteamine:oxygen oxidoreductase, EC 1.13.11.19
   Cysteamine + O2 <=> Hypotaurine + H+  (cytosol)

Genes: gvh:HMPREF9231_0976, gvh:HMPREF9231_0975

Subsystem: Taurine and hypotaurine metabolism